One subsystem of Enterobacter-Hormaechei (paromita98/RECONSTRUCTION-OF-GENOME-SCALE-METABOLIC-MODEL), a genome-scale metabolic model of Enterobacter hormaechei: 7 reactions and 3 genes.

1. glycerol-3-phosphate dehydrogenase (menaquinone 7), EC 1.1.5.3
   Glycerol-3-phosphate + Menaquinone 7 => Glycerone-phosphate + mql7  (cytosol)
   Genes: NZ_CP035385_1_3252181_3253797 and NZ_CP035385_1_3253799_3254974 and NZ_CP035385_1_3255013_3256179

2. sn-glycerol 3-phosphate:ubiquinone-8 oxidoreductase, EC 1.1.5.3
   Glycerol-3-phosphate + Ubiquinone-8 => Glycerone-phosphate + Ubiquinol-8  (cytosol)
   Genes: NZ_CP035385_1_3252181_3253797 and NZ_CP035385_1_3253799_3254974 and NZ_CP035385_1_3255013_3256179

3. glycerol-3-phosphate dehydrogenase (menaquinone-8), EC 1.1.5.3
   Glycerol-3-phosphate + Menaquinone 8 => Glycerone-phosphate + Menaquinol 8  (cytosol)
   Genes: NZ_CP035385_1_3252181_3253797 and NZ_CP035385_1_3253799_3254974 and NZ_CP035385_1_3255013_3256179

4. anaerobic glycerol-3-phosphate dehydrogenase, EC 1.1.5.3
   Glycerol-3-phosphate + 2-Demethylmenaquinone 8 => Glycerone-phosphate + 2-Demethylmenaquinol 8  (cytosol)
   Genes: NZ_CP035385_1_3252181_3253797 and NZ_CP035385_1_3253799_3254974 and NZ_CP035385_1_3255013_3256179

5. glycerol-3-phosphate dehydrogenase (methylmenaquinone 7), EC 1.1.5.3
   Glycerol-3-phosphate + methylmenaquinone 7 => Glycerone-phosphate + methymenaquinol 7  (cytosol)
   Genes: NZ_CP035385_1_3252181_3253797 and NZ_CP035385_1_3253799_3254974 and NZ_CP035385_1_3255013_3256179

6. sn-glycerol 3-phosphate:ubiquinone oxidoreductase, EC 1.1.5.3
   Glycerol-3-phosphate + Q => Glycerone-phosphate + QH2  (cytosol)
   Genes: NZ_CP035385_1_3252181_3253797 and NZ_CP035385_1_3253799_3254974 and NZ_CP035385_1_3255013_3256179

7. sn-glycerol 3-phosphate:quinone oxidoreductase, EC 1.1.5.3
   Glycerol-3-phosphate + Chinone => Glycerone-phosphate + Quinol  (cytosol)
   Genes: NZ_CP035385_1_3252181_3253797 and NZ_CP035385_1_3253799_3254974 and NZ_CP035385_1_3255013_3256179

Subsystem: glycerol-3-phosphate to hydrogen peroxide electron transport